HS (PaulineGHG/aucomana): L-ornithine biosynthesis II
Organism: an organism or community that the file does not name
4 reactions and 4 genes.

reaction | equation | compartment | EC | gene rule | PMID
L-Glutamate:NAD+ oxidoreductase (deaminating) | NAD(P)+ + H2O + L-glutamate ⇌ NAD(P)H + 2-oxoglutarate + ammonium + H+ | cytosol | - | CP000802_1_1837 | -
Ornithine--oxo-glutarate aminotransferase | L-ornithine + 2-oxoglutarate ⇌ L-glutamate + L-glutamate-5-semialdehyde | cytosol | - | CP000802_1_3253 | -
glutamate 5-kinase | L-glutamate + ATP → γ-L-glutamyl 5-phosphate + ADP | cytosol | - | CP000802_1_0270 | -
gamma-glutamyl phosphate reductase | γ-L-glutamyl 5-phosphate + NADPH + H+ → NADP+ + L-glutamate-5-semialdehyde + phosphate | cytosol | - | CP000802_1_0271 | -

Genes: CP000802_1_1837, CP000802_1_0270, CP000802_1_0271, CP000802_1_3253